One subsystem of AGORA2 Enterococcus faecalis SF350, a genome-scale metabolic model of Enterococcus faecalis SF350, version 2.01: 11 reactions and 14 genes.

1. 3-deoxy-D-arabino-heptulosonate 7-phosphate synthetase, EC 4.1.2.15
   D-Erythrose 4-phosphate + H2O + Phosphoenolpyruvate -> 2-Dehydro-3-deoxy-D-arabino-heptonate 7-phosphate + phosphate  (cytosol)
   Genes: unknown genes and WUG_RS06705

2. 3-dehydroquinate synthase, EC 4.2.3.4
   2-Dehydro-3-deoxy-D-arabino-heptonate 7-phosphate -> 3-Dehydroquinate + phosphate  (cytosol)
   Genes: WUG_RS06710

3. 3-dehydroquinate dehydratase, irreversible, EC 4.2.1.10
   3-Dehydroquinate -> 3-Dehydroshikimate + H2O  (cytosol)
   Genes: WUG_RS07500

4. shikimate dehydrogenase, EC 1.1.1.25
   3-Dehydroshikimate + H+ + NADPH <-> NADP+ + Shikimate  (cytosol)
   Genes: WUG_RS06700

5. shikimate kinase, EC 2.7.1.71
   ATP + Shikimate -> ADP + H+ + Shikimate 5-phosphate  (cytosol)
   Genes: 1169251.3.1982_1.peg

6. 3-phosphoshikimate 1-carboxyvinyltransferase, EC 2.5.1.19
   Phosphoenolpyruvate + Shikimate 5-phosphate <-> 5-O-(1-Carboxyvinyl)-3-phosphoshikimate + phosphate  (cytosol)
   Genes: 1169251.3.1981.peg

7. chorismate synthase, EC 4.2.3.5
   5-O-(1-Carboxyvinyl)-3-phosphoshikimate -> chorismate + phosphate  (cytosol)
   Genes: 1169251.3.1979.peg

8. chorismate mutase, EC 5.4.99.5
   chorismate -> Prephenate  (cytosol)
   Genes: 1169251.3.1495_10.peg or 1169251.3.292_10.peg

9. L-arogenate:2-oxoglutarate aminotransferase, EC 2.6.1.57
   L-Arogenate + Oxaloacetate <-> L-aspartate + Prephenate  (cytosol)
   Genes: 1169251.3.1265_21.peg or 1169251.3.182_21.peg or 1169251.3.2569_21.peg or 1169251.3.548_16_21.peg or 1169251.3.548_16_21.peg

10. prephenate dehydratase, EC 4.2.1.51
   H+ + Prephenate -> CO2 + H2O + keto-phenylpyruvate  (cytosol)
   Genes: 1169251.3.1983_13.peg

11. Phenylalanine Transaminase, EC 2.6.1.1, 2.6.1.42, 2.6.1.5, 2.6.1.57, 2.6.1.58, 2.6.1.9
   2-Oxoglutarate + L-phenylalanine <-> L-glutamate + keto-phenylpyruvate  (cytosol)
   Genes: 1169251.3.1265_21.peg or 1169251.3.182_21.peg or 1169251.3.2569_21.peg or 1169251.3.548_16_21.peg or 1169251.3.548_16_21.peg

Genes: 1169251.3.1495_10.peg, 1169251.3.292_10.peg, 1169251.3.1979.peg, WUG_RS06705, WUG_RS06710, WUG_RS07500, 1169251.3.1265_21.peg, 1169251.3.182_21.peg, 1169251.3.2569_21.peg, 1169251.3.548_16_21.peg, 1169251.3.1983_13.peg, 1169251.3.1981.peg, WUG_RS06700, 1169251.3.1982_1.peg

Subsystem: Phenylalanine metabolism